AGORA2 Salmonella enterica subsp enterica serovar Paratyphi A str GZ9A00052: Nitrogen metabolism
Organism: Salmonella enterica subsp enterica serovar Paratyphi A str GZ9A00052
3 reactions and 2 genes.

reaction | equation | compartment | EC | gene rule | PMID
NODOx: nitric oxide dioxygenase | NADH + 2 Nitric oxide + 2 O2 → H+ + NAD+ + 2 Nitrate | cytosol | 1.14.12.17 | 1072569.3.265_88.peg | -
NODOy: nitric oxide dioxygenase | NADPH + 2 Nitric oxide + 2 O2 → H+ + NADP+ + 2 Nitrate | cytosol | 1.14.12.17 | 1072569.3.265_88.peg | -
UGLYCH: Ureidoglycolate hydrolase | H2O + 2 H+ + (-)-Ureidoglycolate → CO2 + glyoxylate + 2 Ammonium | cytosol | 3.5.3.19 | GZSPA_RS16660 | -